NAD metabolism in Streptococcus agalactiae FSL S3 222
Subsystem of AGORA2 Streptococcus agalactiae FSL S3 222, a genome-scale metabolic model of Streptococcus agalactiae FSL S3 222, version 2.01. It holds 14 reactions and 17 genes.

1. NAD Kinase (NADK), EC 2.7.1.23
   ATP + NAD+ => ADP + H+ + NADP+  (cytosol)
   Genes: SAG0020_RS0108550

2. NAD kinase (dTTP) (NADK2), EC 2.7.1.23
   dTTP + NAD+ => dTDP + H+ + NADP+  (cytosol)
   Genes: SAG0020_RS0108550

3. nicotinamide-nucleotide adenylyltransferase (NMNAT), EC 2.7.7.1, 2.7.7.18
   ATP + H+ + NMN => NAD+ + Diphosphate  (cytosol)
   Genes: SAG0020_RS0105955

4. NMN phosphatase (NMNPH), EC 3.1.3.2
   ADP + H+ + NMN => ATP + N-Ribosylnicotinamide  (cytosol)
   Genes: SAG0020_RS0100485

5. Purine-Nucleoside Phosphorylase (PNP), EC 2.4.2.-, 2.4.2.1
   phosphate + N-Ribosylnicotinamide <=> H+ + Nicotinamide + alpha-D-Ribose 1-phosphate  (cytosol)
   Genes: (SAG0020_RS0103715 or SAG0020_RS0103725) or SAG0020_RS0103715 or (WP_000173385.1 or WP_017767190.1)

6. nicotinamidase (NNAM), EC 3.5.1.19
   H2O + Nicotinamide => Nicotinate + Ammonium  (cytosol)
   Genes: SAG0020_RS0107440

7. NAPRTase (NAPRT), EC 2.4.2.11
   H+ + Nicotinate + 5-Phospho-alpha-D-ribose 1-diphosphate => Nicotinate D-ribonucleotide + Diphosphate  (cytosol)
   Genes: WP_000276180.1 or SAG0020_RS0109215

8. Nicotinate-Nucleotide Adenylyltransferase (NNATr), EC 2.7.7.1, 2.7.7.18
   ATP + H+ + Nicotinate D-ribonucleotide => Deamino-NAD+ + Diphosphate  (cytosol)
   Genes: 1154780.3.1156_4.peg

9. NAD synthase (nh3) (NADS1), EC 6.3.1.5, 6.3.5.1
   ATP + Deamino-NAD+ + Ammonium => AMP + H+ + NAD+ + Diphosphate  (cytosol)
   Genes: 1154780.3.1795.peg

10. NAD Synthase (Glutamine-Hydrolysing) (NADS2), EC 6.3.5.1
   ATP + Deamino-NAD+ + L-glutamine + H2O => AMP + L-glutamate + H+ + NAD+ + Diphosphate  (cytosol)
   Genes: WP_001042259.1

11. Nicotinate-nucleotide dimethylbenzimidazole phosphoribosyltransferase (NNDMBRT), EC 2.4.2.21
   5,6-Dimethylbenzimidazole + Nicotinate D-ribonucleotide => N1-(5-Phospho-alpha-D-ribosyl)-5,6-dimethylbenzimidazole + H+ + Nicotinate  (cytosol)

12. nucleotide phosphatase (NP1_r), EC 2.4.2.1
   H+ + Nicotinate + alpha-D-Ribose 1-phosphate <=> Nicotinate D-ribonucleoside + phosphate  (cytosol)
   Genes: (SAG0020_RS0103725 or SAG0020_RS0103715) or (WP_000173385.1 or WP_017767190.1)

13. Nicotinate D-Ribonucleotide Phosphohydrolase (NT5C), EC 3.1.3.-, 3.1.3.5
   H2O + Nicotinate D-ribonucleotide => Nicotinate D-ribonucleoside + phosphate  (cytosol)
   Genes: SAG0020_RS0104885

14. NADH peroxidase (NPR)
   Hydrogen peroxide + H+ + NADH => 2 H2O + NAD+  (cytosol)
   Genes: (WP_000137258.1 or SAG0020_RS0102125 or SAG0020_RS0109310) or (SAG0020_RS0109310 or WP_000137258.1 or SAG0020_RS0102125)